Ascorbate and aldarate metabolism in Pseudomonas mendocina NBRC 14162
Subsystem of AGORA2 Pseudomonas mendocina NBRC 14162, a genome-scale metabolic model of Pseudomonas mendocina NBRC 14162, version 2.01. It holds 5 reactions and 5 genes.
Reactions are grouped by the subsystem they have in other AGORA2 strains.

- L-Arabinonate <-> 2-Dehydro-3-deoxy-L-pentonate + H2O in the cytoplasm. L-Arabinonate hydro-lyase (EC 4.2.1.25), encoded by PME1_RS02245. MetaNetX MNXR7632.
- D-Galactarate -> 5-Dehydro-4-deoxy-D-glucarate + H2O in the cytoplasm. galactarate dehydratase (EC 4.2.1.42), encoded by PME1_RS07165. MetaNetX MNXR2498.
- 5-Dehydro-4-deoxy-D-glucarate + H+ -> 2,5-Dioxopentanoate + CO2 + H2O in the cytoplasm. 5-Dehydro-4-deoxy-D-glucarate hydro-lyase (decarboxylating), irreversible, encoded by PME1_RS07150.
- D-glucarate(2-) -> 5-Dehydro-4-deoxy-D-glucarate + H2O in the cytoplasm. glucarate dehydratase (EC 4.2.1.40), encoded by PME1_RS07145 or PME1_RS07155. MetaNetX MNXR2675.
- D-glucarate(2-) -> 2-Dehydro-3-deoxy-D-glucarate + H2O in the cytoplasm. D-glucarate hydro-lyase (EC 4.2.1.40), encoded by PME1_RS07155 or PME1_RS07145. MetaNetX MNXR17798.